Cell wall biosynthesis in Escherichia coli O104 H4 str 2011C 3493
Subsystem of AGORA2 Escherichia coli O104 H4 str 2011C 3493, a genome-scale metabolic model of Escherichia coli O104 H4 str 2011C 3493, version 2.01. It holds 41 reactions and 32 genes.

1. R07384
   CMP + 2 H+ + Plasmenylethanolamine <-> 1-Alkenyl-2-acylglycerol + CDP-ethanolamine(1-)  (cytosol)
   Genes: YP_006780888.1 or O3K_21120

2. Ethanolamine ammonia-lyase, EC 4.3.1.7
   Ethanolamine -> Acetaldehyde + Ammonium  (cytosol)
   Genes: O3K_07200 or O3K_07205 or (YP_006779660.1 or O3K_14905)

3. Ethanolamine phosphorylase, EC 4.99.1.-
   Ethanolamine + phosphate -> (2-Aminoethyl)phosphonate + Hydrogen peroxide  (cytosol)
   Genes: O3K_02225

4. glucosamine-1-phosphate N-acetyltransferase, EC 2.3.1.157
   Acetyl-CoA + D-Glucosamine 1-phosphate -> N-Acetyl-D-glucosamine 1-phosphate + CoA + H+  (cytosol)
   Genes: 1133852.3.5265_5_4.peg

5. glutamine synthetase (uaaAgld), EC 6.3.1.2
   ATP + Ammonium + Undecaprenyl-diphospho-N-acetylmuramoyl-(N-acetylglucosamine)-L-alanyl-D-glutamyl-L-lysyl-D-alanyl-D-alanine -> ADP + H+ + phosphate + Undecaprenyl-diphospho-N-acetylmuramoyl-(N-acetylglucosamine)-L-alanyl-D-glutaminyl-L-lysyl-D-alanyl-D-alanine  (cytosol)
   Genes: O3K_24530

6. 3-hydroxybutyryl-CoA dehydrogenase, EC 1.1.1.157
   3-hydroxyadipyl-CoA + NAD+ -> 2 H+ + NADH + 3-Oxoadipyl-CoA  (cytosol)

7. Hexadecanoyl(palmitoyl)-glycerol-3-phosphate O-acyltransferase
   Glycerol 3-phosphate + fa6coa,Iso-C16:0 CoA Isohexadecanoyl-CoA <-> 1-hexadecanoyl-sn-glycerol 3-phosphate + CoA  (cytosol)
   Genes: (YP_006781379.1 or O3K_23650) or (O3K_15110 and O3K_03655)

8. dTDP-4-oxo-6-deoxy-D-glucose isomerase
   dTDP-4-dehydro-6-deoxy-alpha-D-glucose(2-) <-> dTDP-3-oxo-6-deoxy-alpha-D-glucose  (cytosol)
   Genes: YP_006777429.1

9. phosphoglucosamine mutase, EC 5.4.2.10
   D-Glucosamine 1-phosphate <-> D-Glucosamine 6-phosphate  (cytosol)
   Genes: 1133852.3.633_3.peg

10. Stearoyl-glycerol-3-phosphate O-acyltransferase
   Glycerol 3-phosphate + Stearoyl-CoA (n-C18:0CoA) -> 1-octadecanoyl-sn-glycerol 3-phosphate + CoA  (cytosol)
   Genes: (O3K_23650 or YP_006781379.1) or (O3K_03655 and O3K_15110)

11. Tetradecanoyl-CoA(myristoyl)-glycerol-3-phosphate O-acyltransferase
   Glycerol 3-phosphate + Tetradecanoyl-CoA (n-C14:0CoA) <-> 1-tetradecanoyl-sn-glycerol 3-phosphate + CoA  (cytosol)
   Genes: (YP_006781379.1 or O3K_23650) or (O3K_03655 and O3K_15110)

12. dTDP-4-amino-4,6-dideoxy-D-glucose transaminase, EC 2.6.1.59
   dTDP-4-dehydro-6-deoxy-alpha-D-glucose(2-) + L-glutamate -> 2-Oxoglutarate + dTDP-4-amino-4,6-dideoxy-D-galactose  (cytosol)
   Genes: O3K_24910

13. dTDP-4-amino-4,6-dideoxy-D-glucose acetyltransferase, EC 2.3.1.210
   Acetyl-CoA + dTDP-4-amino-4,6-dideoxy-D-galactose -> CoA + dTDP-4-acetamido-4,6-dideoxy-D-galactose + H+  (cytosol)
   Genes: O3K_24915

14. DTDP-4-Dehydrorhamnose 3, 5-Epimerase, EC 5.1.3.13
   dTDP-4-dehydro-6-deoxy-alpha-D-glucose(2-) -> dTDP-4-dehydro-6-deoxy-L-mannose(2-)  (cytosol)

15. TDP-4-keto-6-deoxyhexose 3,4-isomerase
   dTDP-4-oxo-2,6-dideoxy-L-mannose <-> dTDP 1-ester with 2,6-dideoxy-L-erythro-hexopyranos-3-ulose  (cytosol)
   Genes: YP_006777429.1

16. myristoyl-lipoteichoic acid synthesis (n=24), linked, N-acetylglucosamine substituted, EC 2.7.8.-
   Myristoyllipoteichoic acid (n=24), linked, unsubstituted + 24 UDP-N-acetyl-alpha-D-glucosamine(2-) <-> 24 H+ + Myristoyllipoteichoic acid (n=24), linked, N-acetyl-D-glucosamine + 24 UDP  (cytosol)
   Genes: O3K_24945

17. palmitoyl-lipoteichoic acid synthesis (n=24), linked, N-acetylglucosamine substituted, EC 2.7.8.-
   Palmitoyllipoteichoic acid (n=24), linked, unsubstituted + 24 UDP-N-acetyl-alpha-D-glucosamine(2-) <-> 24 H+ + Palmitoyllipoteichoic acid (n=24), linked, N-acetyl-D-glucosamine + 24 UDP  (cytosol)
   Genes: O3K_24945

18. stearoyl-lipoteichoic acid synthesis (n=24), linked, N-acetylglucosamine substituted, EC 2.7.8.-
   Stearoyllipoteichoic acid (n=24), linked, unsubstituted + 24 UDP-N-acetyl-alpha-D-glucosamine(2-) <-> 24 H+ + Stearoyllipoteichoic acid (n=24), linked, N-acetyl-D-glucosamine + 24 UDP  (cytosol)
   Genes: O3K_24945

19. anteisopentadecanoyl-lipoteichoic acid synthesis (n=24), linked, N-acetylglucosamine substituted, EC 2.7.8.-
   Anteisopentadecanoyllipoteichoic acid (n=24), linked, unsubstituted + 24 UDP-N-acetyl-alpha-D-glucosamine(2-) <-> Anteisopentadecanoyllipoteichoic acid (n=24), linked, N-acetyl-D-glucosamine + 24 H+ + 24 UDP  (cytosol)
   Genes: O3K_24945

20. anteisoheptadecanoyl-lipoteichoic acid synthesis (n=24), linked, N-acetylglucosamine substituted, EC 2.7.8.-
   Anteisoheptadecanoyllipoteichoic acid (n=24), linked, unsubstituted + 24 UDP-N-acetyl-alpha-D-glucosamine(2-) <-> Anteisoheptadecanoyllipoteichoic acid (n=24), linked, N-acetyl-D-glucosamine + 24 H+ + 24 UDP  (cytosol)
   Genes: O3K_24945

21. isotetradecanoyl-lipoteichoic acid synthesis (n=24), linked, N-acetylglucosamine substituted, EC 2.7.8.-
   Isotetradecanoyllipoteichoic acid (n=24), linked, unsubstituted + 24 UDP-N-acetyl-alpha-D-glucosamine(2-) <-> 24 H+ + Isotetradecanoyllipoteichoic acid (n=24), linked, N-acetyl-D-glucosamine + 24 UDP  (cytosol)
   Genes: O3K_24945

22. isopentadecanoyl-lipoteichoic acid synthesis (n=24), linked, N-acetylglucosamine substituted, EC 2.7.8.-
   Isopentadecanoyllipoteichoic acid (n=24), linked, unsubstituted + 24 UDP-N-acetyl-alpha-D-glucosamine(2-) <-> 24 H+ + Isopentadecanoyllipoteichoic acid (n=24), linked, N-acetyl-D-glucosamine + 24 UDP  (cytosol)
   Genes: O3K_24945

23. isohexadecanoyl-lipoteichoic acid synthesis (n=24), linked, N-acetylglucosamine substituted, EC 2.7.8.-
   Isohexadecanoyllipoteichoic acid (n=24), linked, unsubstituted + 24 UDP-N-acetyl-alpha-D-glucosamine(2-) <-> 24 H+ + Isohexadecanoyllipoteichoic acid (n=24), linked, N-acetyl-D-glucosamine + 24 UDP  (cytosol)
   Genes: O3K_24945

24. isoheptadecanoyl-lipoteichoic acid synthesis (n=24), linked, N-acetylglucosamine substituted, EC 2.7.8.-
   Isoheptadecanoyllipoteichoic acid (n=24), linked, unsubstituted + 24 UDP-N-acetyl-alpha-D-glucosamine(2-) <-> 24 H+ + Isoheptadecanoyllipoteichoic acid (n=24), linked, N-acetyl-D-glucosamine + 24 UDP  (cytosol)
   Genes: O3K_24945

25. UDP-N-acetylenolpyruvoylglucosamine reductase, EC 1.1.1.158
   H+ + NADPH + UDP-N-acetyl-3-O-(1-carboxyvinyl)-D-glucosamine -> NADP+ + UDP-N-acetylmuramate  (cytosol)
   Genes: O3K_23980 or YP_006781444.1

26. UDP-N-acetylmuramoyl-L-alanine synthetase, EC 6.3.2.8
   L-alanine + ATP + UDP-N-acetylmuramate -> ADP + H+ + phosphate + UDP-N-acetylmuramoyl-L-alanine  (cytosol)
   Genes: O3K_21100

27. UDP-N-acetylmuramoyl-L-alanyl-D-glutamate synthetase, EC 6.3.2.9
   ATP + D-Glutamate + UDP-N-acetylmuramoyl-L-alanine -> ADP + H+ + phosphate + UDP-N-acetylmuramoyl-L-alanyl-D-glutamate  (cytosol)
   Genes: O3K_21115

28. UDP-N-acetylmuramoyl-L-alanyl-D-glutamate:L-lysine ligase
   ATP + L-lysine + UDP-N-acetylmuramoyl-L-alanyl-D-glutamate <-> ADP + H+ + phosphate + UDP-N-acetylmuramoyl-L-alanyl-alpha-D-glutamyl-L-lysine  (cytosol)
   Genes: O3K_04910 or YP_006777702.1

29. UDP-N-acetylmuramoyl-L-alanyl-D-glutamyl-meso-2,6-diaminopimelate synthetase, EC 6.3.2.13
   meso-2,6-Diaminoheptanedioate + ATP + UDP-N-acetylmuramoyl-L-alanyl-D-glutamate -> ADP + H+ + phosphate + UDP-N-acetylmuramoyl-L-alanyl-D-gamma-glutamyl-meso-2,6-diaminopimelate  (cytosol)
   Genes: O3K_21130 or YP_006780890.1

30. UDP-N-acetylmuramoyl-L-alanyl-D-glutamyl-meso-2,6-diaminopimeloyl-D-alanyl-D-alanine synthetase, EC 6.3.2.15
   D-Alanyl-D-alanine + ATP + UDP-N-acetylmuramoyl-L-alanyl-D-gamma-glutamyl-meso-2,6-diaminopimelate -> ADP + H+ + phosphate + UDP-N-acetylmuramoyl-L-alanyl-D-glutamyl-meso-2,6-diaminopimeloyl-D-alanyl-D-alanine  (cytosol)

31. phospho-N-acetylmuramoyl-pentapeptide-transferase (meso-2,6-diaminopimelate), EC 2.7.8.13
   Undecaprenyl phosphate + UDP-N-acetylmuramoyl-L-alanyl-D-glutamyl-meso-2,6-diaminopimeloyl-D-alanyl-D-alanine -> Undecaprenyl-diphospho-N-acetylmuramoyl-L-alanyl-D-glutamyl-meso-2,6-diaminopimeloyl-D-alanyl-D-alanine + UMP  (cytosol)
   Genes: YP_006780888.1 or O3K_21120

32. UDP-N-acetylglucosamine-N-acetylmuramyl-(pentapeptide)pyrophosphoryl-undecaprenol N-acetylglucosamine transferase, EC 2.4.1.227
   UDP-N-acetyl-alpha-D-glucosamine(2-) + Undecaprenyl-diphospho-N-acetylmuramoyl-L-alanyl-D-glutamyl-meso-2,6-diaminopimeloyl-D-alanyl-D-alanine -> H+ + Undecaprenyl-diphospho-N-acetylmuramoyl-(N-acetylglucosamine)-L-ala-D-glu-meso-2,6-diaminopimeloyl-D-ala-D-ala + UDP  (cytosol)
   Genes: O3K_21105

33. glutamine synthetase (uaagmda), EC 6.3.1.2
   ATP + Ammonium + Undecaprenyl-diphospho-N-acetylmuramoyl-(N-acetylglucosamine)-L-ala-D-glu-meso-2,6-diaminopimeloyl-D-ala-D-ala -> ADP + H+ + phosphate + Undecaprenyl-diphospho-N-acetylmuramoyl-(N-acetylglucosamine)-L-alanyl-D-glutaminyl-meso-2,6-diaminopimeloyl-D-alanyl-D-alanine  (cytosol)
   Genes: O3K_24530

34. Peptidoglycan subunit synthesis
   Peptidoglycan polymer (n-1 subunits) + H+ + Undecaprenyl-diphospho-N-acetylmuramoyl-(N-acetylglucosamine)-L-ala-D-glu-meso-2,6-diaminopimeloyl-D-ala-D-ala -> Peptidoglycan polymer (n subunits) + CO2 + Undecaprenyl diphosphate  (cytosol)
   Genes: O3K_02090 or O3K_20815

35. undecaprenyl-diphosphatase, EC 3.6.1.27
   H2O + Undecaprenyl diphosphate -> H+ + phosphate + Undecaprenyl phosphate  (cytosol)
   Genes: O3K_03665

36. UDP-N-acetylglucosamine:undecaprenylphosphate N-acetylglucosamine -1-phosphate transferase, EC 2.7.8.33
   UDP-N-acetyl-alpha-D-glucosamine(2-) + Undecaprenyl phosphate -> UMP + Undecaprenyl diphospho N-acetyl-glucosamine  (cytosol)
   Genes: O3K_24945

37. phospho-N-acetylmuramoyl-pentapeptide-transferase (gamma-glutamate), EC 2.7.8.13
   UDP-N-acetylmuramoyl-L-alanyl-gamma-D-glutamyl-L-lysyl-D-alanyl-D-alanine + Undecaprenyl phosphate -> Undecaprenyl-diphospho-N-acetylmuramoyl-L-alanyl-gamma-D-glutamyl-L-lysyl-D-alanyl-D-alanine + UMP  (cytosol)
   Genes: O3K_21120 or YP_006780888.1

38. UDP-N-acetylglucosamine-N-acetylmuramyl-(pentapeptide)pyrophosphoryl-undecaprenol N-acetylglucosamine transferase, EC 2.4.1.227
   Undecaprenyl-diphospho-N-acetylmuramoyl-L-alanyl-gamma-D-glutamyl-L-lysyl-D-alanyl-D-alanine + UDP-N-acetyl-alpha-D-glucosamine(2-) -> H+ + Undecaprenyl-diphospho-N-acetylmuramoyl-(N-acetylglucosamine)-L-alanyl-gamma-D-glutamyl-L-lysyl-D-alanyl-D-alanine + UDP  (cytosol)
   Genes: O3K_21105

39. glutamine synthetase (uaaGgla), EC 6.3.1.2
   ATP + Ammonium + Undecaprenyl-diphospho-N-acetylmuramoyl-(N-acetylglucosamine)-L-alanyl-gamma-D-glutamyl-L-lysyl-D-alanyl-D-alanine -> ADP + H+ + phosphate + Undecaprenyl-diphospho-N-acetylmuramoyl-(N-acetylglucosamine)-L-alanyl-D-isoglutaminyl-L-lysyl-D-alanyl-D-alanine  (cytosol)
   Genes: O3K_24530

40. Undecaprenyl diphosphate synthase, EC 2.5.1.31
   Farnesyl diphosphate + 8 Isopentenyl diphosphate -> 8 Diphosphate + Undecaprenyl diphosphate  (cytosol)
   Genes: O3K_20700

41. URFGTT, EC 2.1.1.-
   2-Octaprenyl-6-methoxy-1,4-benzoquinone + S-Adenosyl-L-methionine -> 2-Octaprenyl-3-methyl-6-methoxy-1,4-benzoquinone + S-Adenosyl-L-homocysteine + H+  (cytosol)
   Genes: 1133852.3.5167_13.peg